AGORA2 Capnocytophaga sp CM59: Starch and sucrose metabolism
Organism: Capnocytophaga sp CM59
5 reactions and 4 genes.

1. 1,4-beta-D-Glucan glucohydrolase (BGLA), EC 3.2.1.21
   cellobiose + Water => 2 D-glucose  (cytosol)
   Genes: HMPREF1154_RS09030 or HMPREF1154_RS12940
   MetaNetX MNXR6106

2. beta-glucosidase (methyl-alpha-D-glucoside) (MADGBG), EC 3.2.1.21
   Water + alpha-Methyl-D-glucoside <=> D-glucose + methanol  (cytosol)
   Genes: HMPREF1154_RS09030 or HMPREF1154_RS12940
   MetaNetX MNXR94312

3. beta-glucosidase (MBDGBG), EC 3.2.1.21
   Water + beta-Methylglucoside <=> D-glucose + methanol  (cytosol)
   Genes: HMPREF1154_RS09030 or HMPREF1154_RS12940
   MetaNetX MNXR94313

4. beta-fructofuranosidase (FFSD), EC 3.2.1.26
   Water + Sucrose 6-phosphate => D-Fructose + D-Glucose 6-phosphate  (cytosol)
   Genes: HMPREF1154_RS02290
   MetaNetX MNXR82862

5. glycogen phosphorylase (GLCP)
   Glycogen + hydrogenphosphate => D-Glucose 1-phosphate  (cytosol)
   Genes: HMPREF1154_RS08645
   MetaNetX MNXR93939

Genes: HMPREF1154_RS09030, HMPREF1154_RS12940, HMPREF1154_RS02290, HMPREF1154_RS08645